One subsystem of iBB1018 (extrevaro/e-merlin), a genome-scale metabolic model of Bacillus subtilis subsp. subtilis str. 168: 18 reactions and 21 genes.
The model file names no subsystems; reactions are grouped by the subsystem or pathway that their identifiers have in BiGG, VMH, KEGG or MetaCyc, so a group may be only a fragment of its pathway.

reaction | equation | compartment | EC | gene rule | PMID
ATPD-glucose 6-phosphotransferase | ATP + D-Glucose => ADP + D-glucose-6-phosphate + H | cytosol | 2.7.1.1, 2.7.1.2 | glcK | -
D-Glucose-6-phosphate ketol-isomerase | D-glucose-6-phosphate <=> D-fructose-6-phosphate | cytosol | 5.3.1.9 | pgi | -
Phosphofructokinase | ATP + D-fructose-6-phosphate => ADP + D-fructose-1,6-bisphosphate + H | cytosol | 2.7.1.11 | pfkA | -
D-Fructose-1,6-bisphosphate D-glyceraldehyde-3-phosphate-lyase | D-fructose-1,6-bisphosphate <=> Glycerone-phosphate + Glyceraldehyde3-phosphate | cytosol | 4.1.2.13 | fbaA | -
D-Glyceraldehyde-3-phosphate ketol-isomerase | Glycerone-phosphate <=> Glyceraldehyde3-phosphate | cytosol | 5.3.1.1 | tpiA or iolH | -
D-Glyceraldehyde-3-phosphateNAD+ oxidoreductase(phosphorylating) | Glyceraldehyde3-phosphate + Nicotinamide adenine dinucleotide + Phosphate <=> 1,3-Bisphospho-D-glycerate + H + Nicotinamide adenine dinucleotide reduced | cytosol | 1.2.1.12, 1.2.1.59 | gapA | -
D-Glyceraldehyde-3-phosphateNADP+ oxidoreductase(phosphorylating) | 1,3-Bisphospho-D-glycerate + H + Nicotinamide adenine dinucleotide phosphate reduced => Glyceraldehyde3-phosphate + Nicotinamide adenine dinucleotide phosphate + Phosphate | cytosol | 1.2.1.13, 1.2.1.59 | gapB | -
ATP3-phospho-D-glycerate 1-phosphotransferase | 3-Phosphoglycerate + ATP <=> 1,3-Bisphospho-D-glycerate + ADP | cytosol | 2.7.2.3 | pgk | -
Fructose-bisphosphatase | D-fructose-1,6-bisphosphate + H2O => D-fructose-6-phosphate + Phosphate | cytosol | 3.1.3.11 | fbp | -
(S)-LactateNAD+ oxidoreductase | L-Lactate + Nicotinamide adenine dinucleotide <=> H + Nicotinamide adenine dinucleotide reduced + Pyruvate | cytosol | 1.1.1.27 | lctE | -
Pyruvate dehydrogenase | Coenzyme_A + Nicotinamide adenine dinucleotide + Pyruvate => Acetyl-CoA + CO2 + Nicotinamide adenine dinucleotide reduced | cytosol | 1.2.1, 1.2.1.51, 1.2.4.1 | pdhD or pdhD or lpdV | -
ATPpyruvate,water phosphotransferase | ATP + H2O + Pyruvate => AMP + 2 H + Phosphoenolpyruvate + Phosphate | cytosol | 2.7.9.2 | yppS | -
2-Phospho-D-glycerate hydro-lyase | 2-Phospho-D-glycerate <=> H2O + Phosphoenolpyruvate | cytosol | 4.2.1.11 | eno | -
pyruvate kinase | ADP + H + Phosphoenolpyruvate => ATP + Pyruvate | cytosol | 2.7.1.40 | pyk | -
2-Phospho-D-glycerate 2,3-phosphomutase | 3-Phosphoglycerate <=> 2-Phospho-D-glycerate | cytosol | 5.4.2.1, 5.4.2.11, 5.4.2.12 | pgm | -
ATPalpha-D-glucose-1-phosphate adenyltransferase | ATP + Glucose-1-phosphate + H => ADPglucose + PPi | cytosol | 2.7.7.27 | glgD and glgC | -
Glycogen synthase (ADPGlc) | ADPglucose => ADP + Glycogen + H | cytosol | 2.4.1.21 | glgA | -
Glycogen phosphorylase | Glycogen + Phosphate => Glucose-1-phosphate | cytosol | - | glgP | -

Genes: eno, fbaA, fbp, gapA, gapB, glgD, glgC, glcK, lctE, glgP, glgA, pdhD, lpdV, pfkA, pgi, pgk, pgm, yppS, pyk, tpiA, iolH

Subsystem: Glycolysis / Gluconeogenesis